Heme synthesis in Streptococcus pneumoniae GA41277
Subsystem of AGORA2 Streptococcus pneumoniae GA41277, a genome-scale metabolic model of Streptococcus pneumoniae GA41277, version 2.01. It holds 7 reactions and 2 genes.

1. Ferrochelatase, Cytosol
   Fe2+ + Protoporphyrin => 2 proton + Protoheme  (cytosol)
   Genes: SPAR67_RS08485

2. glutamate-1-semialdehyde aminotransferase, EC 5.4.3.8
   L-Glutamate 1-semialdehyde <=> 5-Amino-4-oxopentanoate  (cytosol)

3. Porphobilinogen Synthase, EC 4.2.1.24
   2 5-Amino-4-oxopentanoate => 2 Water + proton + Porphobilinogen  (cytosol)

4. Hydroxymethylbilane Synthase, EC 2.5.1.61, 4.3.1.8
   Water + 4 Porphobilinogen => Hydroxymethylbilane + 4 Ammonium  (cytosol)

5. Uroporphyrinogen-Iii Synthase, EC 4.2.1.75
   Hydroxymethylbilane => Water + Uroporphyrinogen III  (cytosol)

6. Uroporphyrinogen Decarboxylase (Uroporphyrinogen Iii), EC 4.1.1.37
   4 proton + Uroporphyrinogen III => 4 Carbon dioxide + Coproporphyrinogen III  (cytosol)

7. Coproporphyrinogen Oxidase (O2 Required), EC 1.3.3.3
   Coproporphyrinogen III + 2 proton + O2 => 2 Carbon dioxide + 2 Water + Protoporphyrinogen IX  (cytosol)
   Genes: SPAR67_RS10165

Genes: SPAR67_RS10165, SPAR67_RS08485